blankName (saracardoso/Metabolic_Models): Transport reactions (part 10 of 21)
Organism: Homo sapiens
4034 reactions and 586 genes.

1539. MAR00261
   ATP [cytosol] + cis-vaccenic acid [cytosol] + H2O [cytosol] → ADP [cytosol] + cis-vaccenic acid [extracellular] + H+ [cytosol] + Pi [cytosol]
   Genes: ABCA1

1540. MAR00376
   DHA [extracellular] → DHA [cytosol]
   Genes: SLC27A6 or FABP3 or SLC27A1 or CD36 or SLC27A3 or FABP2 or FABP1 or FABP7 or FABP5 or SLC27A4 or FABP6 or FABP4 or FABP12 or FABP9

1541. MAR00379
   ATP [cytosol] + DHA [cytosol] + H2O [cytosol] → ADP [cytosol] + DHA [extracellular] + H+ [cytosol] + Pi [cytosol]
   Genes: ABCA1 Closed in the default model.

1542. MAR08945, EC 6.2.1.-
   DHA [extracellular] + Na+ [extracellular] → DHA [cytosol] + Na+ [cytosol]
   Genes: SLC27A6 or SLC27A1 or SLC27A3 or SLC27A4 Closed in the default model.

1543. MAR00364
   DPA [extracellular] → DPA [cytosol]
   Genes: SLC27A6 or FABP3 or SLC27A1 or CD36 or SLC27A3 or FABP2 or FABP1 or FABP7 or FABP5 or SLC27A4 or FABP6 or FABP4 or FABP12 or FABP9

1544. MAR00367
   ATP [cytosol] + DPA [cytosol] + H2O [cytosol] → ADP [cytosol] + DPA [extracellular] + H+ [cytosol] + Pi [cytosol]
   Genes: ABCA1 Closed in the default model.

1545. MAR00282
   eicosanoate [extracellular] → eicosanoate [cytosol]
   Genes: SLC27A6 or FABP3 or SLC27A1 or CD36 or SLC27A3 or FABP2 or FABP1 or FABP7 or FABP5 or SLC27A4 or FABP6 or FABP4 or FABP12 or FABP9 Closed in the default model.

1546. MAR00287
   ATP [cytosol] + eicosanoate [cytosol] + H2O [cytosol] → ADP [cytosol] + eicosanoate [extracellular] + H+ [cytosol] + Pi [cytosol]
   Genes: ABCA1

1547. MAR08942, EC 6.2.1.-
   eicosanoate [extracellular] + Na+ [extracellular] → eicosanoate [cytosol] + Na+ [cytosol]
   Genes: SLC27A6 or SLC27A1 or SLC27A3 or SLC27A4 Closed in the default model.

1548. Uptake of Arachidate (MAR07807)
   ATP [cytosol] + CoA [cytosol] + eicosanoate [extracellular] → AMP [cytosol] + eicosanoyl-CoA [cytosol] + PPi [cytosol]
   Evidence: PMID 10518211, 20086080, 12856180, 26635907 Closed in the default model.

1549. Fatty Acid Intracellular Transport (MAR00075)
   eicosanoyl-CoA [cytosol] ⇌ eicosanoyl-CoA [peroxisome]

1550. MAR00266
   elaidate [extracellular] → elaidate [cytosol]
   Genes: SLC27A6 or FABP3 or SLC27A1 or CD36 or SLC27A3 or FABP2 or FABP1 or FABP7 or FABP5 or SLC27A4 or FABP6 or FABP4 or FABP12 or FABP9
   Evidence: PMID 12856180, 12883891, 11023036, 1554704, 18021224, 4553030, 793184, 8725559, 8781017, 12739169 Closed in the default model.

1551. MAR00269
   ATP [cytosol] + elaidate [cytosol] + H2O [cytosol] → ADP [cytosol] + elaidate [extracellular] + H+ [cytosol] + Pi [cytosol]
   Genes: ABCA1
   Evidence: PMID 16858612

1552. MAR00360
   EPA [extracellular] → EPA [cytosol]
   Genes: SLC27A6 or FABP3 or SLC27A1 or CD36 or SLC27A3 or FABP2 or FABP1 or FABP7 or FABP5 or SLC27A4 or FABP6 or FABP4 or FABP12 or FABP9

1553. MAR00363
   ATP [cytosol] + EPA [cytosol] + H2O [cytosol] → ADP [cytosol] + EPA [extracellular] + H+ [cytosol] + Pi [cytosol]
   Genes: ABCA1 Closed in the default model.

1554. MAR02575
   EPA [cytosol] ⇌ EPA [peroxisome]

1555. MAR02564
   EPA [cytosol] ⇌ EPA [nucleus]

1556. MAR02585, EC 1.14.99.1
   EPA + H+ + NADPH + O2 → (18R)-HEPE + H2O + NADP+  (cytosol)
   Genes: PTGS2 or PTGS1

1557. Transport (ATP-Dependent) into Extracellular Space (MAR11792), EC 3.6.3.44
   (18R)-HEPE [cytosol] + ATP [cytosol] + H2O [cytosol] → ADP [cytosol] + H+ [cytosol] + Pi [cytosol] + (18R)-HEPE [extracellular]
   Genes: ABCC1 or ABCC4
   Evidence: PMID 18353444, 23945567

1558. MAR02569
   EPA [cytosol] → EPA [endoplasmic reticulum] Closed in the default model.

1559. MAR00308
   henicosanoic acid [extracellular] → henicosanoic acid [cytosol]
   Genes: SLC27A6 or FABP3 or SLC27A1 or CD36 or SLC27A3 or FABP2 or FABP1 or FABP7 or FABP5 or SLC27A4 or FABP6 or FABP4 or FABP12 or FABP9

1560. MAR00311
   ATP [cytosol] + H2O [cytosol] + henicosanoic acid [cytosol] → ADP [cytosol] + H+ [cytosol] + henicosanoic acid [extracellular] + Pi [cytosol]
   Genes: ABCA1 Closed in the default model.

1561. MAR00187
   lauric acid [extracellular] → lauric acid [cytosol]
   Genes: SLC27A6 or FABP3 or SLC27A1 or CD36 or SLC27A3 or FABP2 or FABP1 or FABP7 or FABP5 or SLC27A4 or FABP6 or FABP4 or FABP12 or FABP9
   Evidence: PMID 12856180, 12883891, 11023036, 1554704, 18021224, 4553030, 793184, 8725559, 8781017, 12739169 Closed in the default model.

1562. MAR00190
   ATP [cytosol] + H2O [cytosol] + lauric acid [cytosol] → ADP [cytosol] + H+ [cytosol] + lauric acid [extracellular] + Pi [cytosol]
   Genes: CA12 or CA2 or CA9 or CA14 or CA6 or CA1 or NAE1 or CA3 or ABCA1 or AP1G1 or CA4 or CA7 or CA5B or CA5A or CA8 or CA13
   Evidence: PMID 16858612

1563. MAR00330
   lignocerate [extracellular] → lignocerate [cytosol]
   Genes: SLC27A6 or FABP3 or SLC27A1 or CD36 or SLC27A3 or FABP2 or FABP1 or FABP7 or FABP5 or SLC27A4 or FABP6 or FABP4 or FABP12 or FABP9
   Evidence: PMID 12856180, 12883891, 11023036, 1554704, 18021224, 4553030, 793184, 8725559, 8781017, 12739169 Closed in the default model.

1564. MAR00335
   ATP [cytosol] + H2O [cytosol] + lignocerate [cytosol] → ADP [cytosol] + H+ [cytosol] + lignocerate [extracellular] + Pi [cytosol]
   Genes: ABCA1
   Evidence: PMID 16858612 Closed in the default model.

1565. MAR08946, EC 6.2.1.-
   lignocerate [extracellular] + Na+ [extracellular] → lignocerate [cytosol] + Na+ [cytosol]
   Genes: SLC27A6 or SLC27A1 or SLC27A3 or SLC27A4 Closed in the default model.

1566. Lignocerate Transport by FATP (MAR09894)
   ATP [cytosol] + CoA [cytosol] + lignocerate [extracellular] → AMP [cytosol] + PPi [cytosol] + tetracosanoyl-CoA [cytosol]
   Genes: SLC27A1 or SLC27A2

1567. MAR03019
   tetracosanoyl-CoA [cytosol] → tetracosanoyl-CoA [peroxisome]
   Genes: ABCD1 Closed in the default model.

1568. Transport of Lignocericyl Coenzyme A from Cytosol to Peroxisome. (MAR06596)
   ATP [cytosol] + H2O [cytosol] + tetracosanoyl-CoA [cytosol] → ADP [cytosol] + H+ [cytosol] + Pi [cytosol] + tetracosanoyl-CoA [peroxisome]
   Genes: ABCD1 and ABCD2
   Evidence: PMID 17039367, 11248239, 18854420

1569. MAR00396
   linoleate [extracellular] → linoleate [cytosol]
   Genes: SLC27A6 or FABP3 or SLC27A1 or CD36 or SLC27A3 or FABP2 or FABP1 or FABP7 or FABP5 or SLC27A4 or FABP6 or FABP4 or FABP12 or FABP9
   Evidence: PMID 12883891, 12856180, 11023036, 1554704, 18021224, 4553030, 793184, 8725559, 8781017, 12739169 Closed in the default model.

1570. MAR00399
   ATP [cytosol] + H2O [cytosol] + linoleate [cytosol] → ADP [cytosol] + H+ [cytosol] + linoleate [extracellular] + Pi [cytosol]
   Genes: ABCA1
   Evidence: PMID 16858612

1571. Uptake of Linoleic Acid (MAR07152)
   ATP [cytosol] + CoA [cytosol] + linoleate [extracellular] → AMP [cytosol] + linoleoyl-CoA [cytosol] + PPi [cytosol]
   Genes: SLC27A4
   Evidence: PMID 10518211, 20086080, 12856180, 26635907 Closed in the default model.

1572. MAR03013
   ATP [cytosol] + H2O [cytosol] + linoleoyl-CoA [cytosol] → ADP [cytosol] + H+ [cytosol] + linoleoyl-CoA [peroxisome] + Pi [cytosol]
   Genes: IDH3G or PDZD4 or ABCD1 or SLC6A8 or PNCK or DUSP9 or SSR4 or SRPK3 or BCAP31 or PLXNB3 or L1CAM
   Evidence: PMID 18619829

1573. Transport Reaction (MAR02331), EC 2.3.1.15
   linoleoyl-CoA [cytosol] ⇌ linoleoyl-CoA [endoplasmic reticulum]
   Evidence: PMID 17466261

1574. MAR00236
   margaric acid [extracellular] → margaric acid [cytosol]
   Genes: SLC27A6 or FABP3 or SLC27A1 or CD36 or SLC27A3 or FABP2 or FABP1 or FABP7 or FABP5 or SLC27A4 or FABP6 or FABP4 or FABP12 or FABP9

1575. MAR00239
   ATP [cytosol] + H2O [cytosol] + margaric acid [cytosol] → ADP [cytosol] + H+ [cytosol] + margaric acid [extracellular] + Pi [cytosol]
   Genes: ABCA1 Closed in the default model.

1576. MAR00304
   mead acid [extracellular] → mead acid [cytosol]
   Genes: SLC27A6 or FABP3 or SLC27A1 or CD36 or SLC27A3 or FABP2 or FABP1 or FABP7 or FABP5 or SLC27A4 or FABP6 or FABP4 or FABP12 or FABP9

1577. MAR00307
   ATP [cytosol] + H2O [cytosol] + mead acid [cytosol] → ADP [cytosol] + H+ [cytosol] + mead acid [extracellular] + Pi [cytosol]
   Genes: ABCA1 Closed in the default model.

1578. MAR00195
   myristic acid [extracellular] → myristic acid [cytosol]
   Genes: SLC27A6 or FABP3 or SLC27A1 or CD36 or SLC27A3 or FABP2 or FABP1 or FABP7 or FABP5 or SLC27A4 or FABP6 or FABP4 or FABP12 or FABP9
   Evidence: PMID 12856180, 12883891, 11023036, 1554704, 18021224, 4553030, 793184, 8725559, 8781017, 12739169 Closed in the default model.

1579. MAR00198
   ATP [cytosol] + H2O [cytosol] + myristic acid [cytosol] → ADP [cytosol] + H+ [cytosol] + myristic acid [extracellular] + Pi [cytosol]
   Genes: ABCA1
   Evidence: PMID 16858612 Closed in the default model.

1580. Uptake of Hexadecanoate (MAR08996)
   ATP [cytosol] + CoA [cytosol] + myristic acid [extracellular] → AMP [cytosol] + myristoyl-CoA [cytosol] + PPi [cytosol]
   Evidence: PMID 10518211, 20086080, 12856180, 26635907

1581. MAR00017
   SMCFA-blood-pool → 0.125 butyrate + 0.125 decanoic acid + 0.125 heptylic acid + 0.125 hexanoic acid + 0.125 nonanoic acid + 0.125 octanoic acid + 0.125 undecylic acid + 0.125 valeric acid  (extracellular) Closed in the default model.

1582. MAR00179
   decanoic acid [extracellular] ⇌ decanoic acid [cytosol]
   Genes: SLC27A6 or FABP3 or SLC27A1 or CD36 or SLC27A3 or FABP2 or FABP1 or FABP7 or FABP5 or SLC27A4 or FABP6 or FABP4 or FABP12 or FABP9
   Evidence: PMID 12856180, 12883891, 11023036, 1554704, 18021224, 4553030, 793184, 8725559, 8781017, 12739169

1583. ATP-Binding Cassette (ABC) Tcdb:3.A.1.211.1 (MAR02386), EC 1.3.1.27
   ATP [cytosol] + decanoic acid [cytosol] + H2O [cytosol] → ADP [cytosol] + decanoic acid [extracellular] + H+ [cytosol] + Pi [cytosol]
   Genes: ABCA1
   Evidence: PMID 16858612 Closed in the default model.

1584. MAR00170
   heptylic acid [extracellular] → heptylic acid [cytosol]
   Genes: SLC27A6 or FABP3 or SLC27A1 or CD36 or SLC27A3 or FABP2 or FABP1 or FABP7 or FABP5 or SLC27A4 or FABP6 or FABP4 or FABP12 or FABP9 Closed in the default model.

1585. MAR00167
   hexanoic acid [extracellular] ⇌ hexanoic acid [cytosol]
   Genes: SLC27A6 or FABP3 or SLC27A1 or CD36 or SLC27A3 or FABP2 or FABP1 or FABP7 or FABP5 or SLC27A4 or FABP6 or FABP4 or FABP12 or FABP9

1586. MAR00176
   nonanoic acid [extracellular] ⇌ nonanoic acid [cytosol]
   Genes: SLC27A6 or FABP3 or SLC27A1 or CD36 or SLC27A3 or FABP2 or FABP1 or FABP7 or FABP5 or SLC27A4 or FABP6 or FABP4 or FABP12 or FABP9

1587. MAR00173
   octanoic acid [extracellular] ⇌ octanoic acid [cytosol]
   Genes: SLC27A6 or FABP3 or SLC27A1 or CD36 or SLC27A3 or FABP2 or FABP1 or FABP7 or FABP5 or SLC27A4 or FABP6 or FABP4 or FABP12 or FABP9

1588. MAR00183
   undecylic acid [extracellular] → undecylic acid [cytosol]
   Genes: SLC27A6 or FABP3 or SLC27A1 or CD36 or SLC27A3 or FABP2 or FABP1 or FABP7 or FABP5 or SLC27A4 or FABP6 or FABP4 or FABP12 or FABP9 Closed in the default model.

1589. MAR00164
   valeric acid [extracellular] ⇌ valeric acid [cytosol]
   Genes: SLC27A6 or FABP3 or SLC27A1 or CD36 or SLC27A3 or FABP2 or FABP1 or FABP7 or FABP5 or SLC27A4 or FABP6 or FABP4 or FABP12 or FABP9

1590. MAR00440
   phytanic acid [extracellular] → phytanic acid [cytosol]

1591. MAR03478
   phytanic acid [cytosol] → phytanic acid [peroxisome]

1592. MAR00470
   ATP [cytosol] + bile-PC pool [cytosol] + H2O [cytosol] → ADP [cytosol] + bile-PC pool [extracellular] + H+ [cytosol] + Pi [cytosol]
   Genes: ABCB4
   Evidence: PMID 12663868, 16622704, 17404808 Closed in the default model.

1593. MAR00770
   glucosylceramide pool [cytosol] ⇌ glucosylceramide pool [extracellular]
   Genes: GLTP

1594. Endocytosis of Glucosylceramide (MAR12055)
   ATP [Golgi apparatus] + glucosylceramide pool [extracellular] + H2O [Golgi apparatus] → ADP [Golgi apparatus] + glucosylceramide pool [Golgi apparatus] + H+ [Golgi apparatus] + Pi [Golgi apparatus] Closed in the default model.

1595. MAR08146
   glucosylceramide pool [cytosol] ⇌ glucosylceramide pool [Golgi apparatus]
   Genes: CERT1

1596. Vesicle Transport of Glucosylceramide from Golgi to Extracellular (MAR12054)
   glucosylceramide pool [Golgi apparatus] → glucosylceramide pool [extracellular]

1597. Endocytosis of Glucosylceramide (MAR12056)
   ATP [lysosome] + glucosylceramide pool [extracellular] + H2O [lysosome] → ADP [lysosome] + glucosylceramide pool [lysosome] + H+ [lysosome] + Pi [lysosome] Closed in the default model.

1598. MAR00769
   glucosylceramide pool [cytosol] ⇌ glucosylceramide pool [lysosome]

1599. MAR00782
   sphingosine-1-phosphate [cytosol] ⇌ sphingosine-1-phosphate [extracellular]

1600. MAR03858
   D-lactate [extracellular] + H+ [extracellular] → D-lactate [cytosol] + H+ [cytosol]
   Genes: SLC16A8 or SLC16A6 or SLC16A7 or SLC16A3 or SLC16A1 or SLC16A4 or SLC16A5

1601. MAR08513
   D-lactate [cytosol] + H+ [cytosol] ⇌ D-lactate [mitochondria] + H+ [mitochondria]
   Genes: SLC16A1

1602. MAR03959
   O2- [cytosol] → O2- [extracellular] Closed in the default model.

1603. MAR03964
   ATP + H2O → ADP + H+ + Pi  (cytosol) Closed in the default model.

1604. MAR04062
   pyridoxal [cytosol] ⇌ pyridoxal [extracellular]
   Evidence: PMID 14977409, 4469603

1605. MAR04063
   pyridoxal-phosphate [cytosol] ⇌ pyridoxal-phosphate [extracellular]
   Evidence: PMID 14977409

1606. MAR04249
   xanthurenate [cytosol] ⇌ xanthurenate [extracellular]
   Evidence: PMID 18124509, 6027578

1607. MAR04432
   methylimidazoleacetic acid [cytosol] ⇌ methylimidazoleacetic acid [extracellular]

1608. MAR04847
   adenine [cytosol] ⇌ adenine [extracellular]
   Genes: SLC29A2
   Evidence: PMID 12838422, 168203, 3728675, 8438778, 12006583, 14747464, 16595656, 17187757, 17279066, 6778226, 7479738, 7419607, 1260500

1609. MAR04848
   hypoxanthine [cytosol] ⇌ hypoxanthine [extracellular]
   Genes: SLC29A2
   Evidence: PMID 12838422, 168203, 3728675, 8438778, 12006583, 14747464, 16595656, 17187757, 17279066, 6778226, 7479738, 7419607, 1260500

1610. MAR04873
   NH3 [cytosol] → NH3 [extracellular]
   Genes: RHAG
   Evidence: PMID 3888072 Closed in the default model.

1611. MAR04882
   uracil [cytosol] ⇌ uracil [extracellular]
   Genes: SLC29A2
   Evidence: PMID 12838422, 168203, 3728675, 8438778, 12006583, 14747464, 16595656, 17187757, 17279066, 6778226, 7479738, 7419607, 1260500

1612. MAR04885
   H2O [cytosol] ⇌ H2O [extracellular]
   Genes: AQP6 or SLC5A1 or AQP8 or AQP10 or AQP5 or AQP7 or AQP3 or AQP2 or AQP4 or AQP1 or AQP7B
   Evidence: PMID 3888072, 4684694

1613. MAR04896
   O2 [cytosol] ⇌ O2 [extracellular]

1614. MAR04910
   3 Na+ [extracellular] + Pi [extracellular] → 3 Na+ [cytosol] + Pi [cytosol]
   Genes: SLC17A2 or SLC17A3 or SLC17A1 or SLC34A1 or SLC17A4 or SLC34A2
   Evidence: PMID 12750889, 12759754, 12806205, 12811560 Closed in the default model.

1615. MAR04911
   3 Na+ [extracellular] + 2 Pi [extracellular] → 3 Na+ [cytosol] + 2 Pi [cytosol]
   Genes: SLC20A1 or SLC20A2

1616. MAR04912
   2 Na+ [extracellular] + Pi [extracellular] → 2 Na+ [cytosol] + Pi [cytosol]
   Genes: SLC20A1 or SLC20A2 or SLC34A3

1617. MAR04919
   CO2 [cytosol] ⇌ CO2 [extracellular]
   Evidence: PMID 3888072, 911815

1618. MAR04938
   3 Na+ [extracellular] + succinate [extracellular] → 3 Na+ [cytosol] + succinate [cytosol]
   Genes: SLC13A3
   Evidence: PMID 12739168, 12915942 Closed in the default model.

1619. MAR04939
   2 Na+ [extracellular] + succinate [extracellular] → 2 Na+ [cytosol] + succinate [cytosol]
   Genes: SLC13A2 Closed in the default model.

1620. MAR04947
   UTP [cytosol] ⇌ UTP [extracellular]
   Evidence: PMID 179827, 9305892

1621. MAR04948
   acetaldehyde [cytosol] ⇌ acetaldehyde [extracellular]

1622. MAR04949
   urea [cytosol] ⇌ urea [extracellular]
   Genes: AQP9 or SLC14A2 or SLC14A1
   Evidence: PMID 10505683, 10747366, 11546670, 12571750, 12856182, 8514890, 9124577

1623. MAR04969
   nicotinamide [cytosol] ⇌ nicotinamide [extracellular]
   Evidence: PMID 17928533

1624. MAR04980
   thymine [cytosol] ⇌ thymine [extracellular]
   Genes: SLC29A2
   Evidence: PMID 12838422, 168203, 3728675, 8438778, 12006583, 14747464, 16595656, 17187757, 17279066, 6778226, 7479738, 7419607, 1260500

1625. MAR04985
   guanine [cytosol] ⇌ guanine [extracellular]
   Genes: SLC29A2
   Evidence: PMID 12838422, 168203, 3728675, 8438778, 12006583, 14747464, 16595656, 17187757, 17279066, 6778226, 7479738, 7419607, 1260500

1626. MAR04990
   H2S [cytosol] ⇌ H2S [extracellular]

1627. MAR04993
   pyridoxine [cytosol] ⇌ pyridoxine [extracellular]
   Evidence: PMID 14977409

1628. MAR04994
   spermidine [cytosol] ⇌ spermidine [extracellular]
   Genes: SLC22A1
   Evidence: PMID 1526979

1629. MAR04996
   glucosamine [extracellular] → glucosamine [cytosol]
   Genes: SLC2A1 or SLC2A2 or SLC2A4
   Evidence: PMID 12750891

1630. MAR05000
   ethanol [cytosol] ⇌ ethanol [extracellular]

1631. MAR05002
   ribitol [cytosol] ⇌ ribitol [extracellular]
   Evidence: PMID 15234337

1632. MAR05005
   bilirubin [extracellular] + Na+ [extracellular] → bilirubin [cytosol] + Na+ [cytosol]
   Genes: CP
   Evidence: PMID 11023036, 1554704, 18021224, 4553030, 8725559 Closed in the default model.

1633. MAR05009
   NO [cytosol] ⇌ NO [extracellular]

1634. MAR05010
   pyridoxamine [cytosol] ⇌ pyridoxamine [extracellular]
   Evidence: PMID 14977409

1635. MAR05011
   methylglyoxal [cytosol] ⇌ methylglyoxal [extracellular]

1636. MAR05020
   D-3-amino-isobutanoate [cytosol] → D-3-amino-isobutanoate [extracellular]

1637. MAR05023
   NH4+ [cytosol] ⇌ NH4+ [extracellular]
   Genes: RHAG

1638. MAR05198
   albumin [cytosol] → albumin [extracellular]
   Evidence: PMID 15843442, 2396980, 3578517, 9160046 Closed in the default model.

1639. MAR05197
   albumin [extracellular] → albumin [lysosome]
   Evidence: PMID 15843442, 2396980, 3578517, 9160046 Closed in the default model.

1640. MAR05200
   antichymotrypsin [cytosol] → antichymotrypsin [extracellular] Closed in the default model.

1641. MAR05199
   antichymotrypsin [extracellular] → antichymotrypsin [lysosome] Closed in the default model.

1642. MAR05202
   antitrypsin [cytosol] → antitrypsin [extracellular]
   Evidence: PMID 12023832, 15843442, 2396980, 3578517, 7544533, 9160046 Closed in the default model.

1643. MAR05201
   antitrypsin [extracellular] → antitrypsin [lysosome]
   Evidence: PMID 12023832, 15843442, 2396980, 3578517, 7544533, 9160046 Closed in the default model.

1644. MAR05206
   apoA1 [cytosol] → apoA1 [extracellular]
   Evidence: PMID 15976321, 16680030 Closed in the default model.

1645. MAR05204
   apoA1 [extracellular] → apoA1 [lysosome]
   Evidence: PMID 12006608 Closed in the default model.

1646. MAR05213
   fibrinogen [cytosol] → fibrinogen [extracellular]
   Evidence: PMID 10766195, 11460506, 18676163, 2695254 Closed in the default model.

1647. MAR05212
   fibrinogen [extracellular] → fibrinogen [lysosome]
   Evidence: PMID 10766195, 11460506, 18676163, 2695254 Closed in the default model.

1648. MAR05215
   haptoglobin [cytosol] → haptoglobin [extracellular] Closed in the default model.

1649. MAR05214
   haptoglobin [extracellular] → haptoglobin [lysosome] Closed in the default model.

1650. MAR05216
   plasminogen [cytosol] → plasminogen [extracellular] Closed in the default model.

1651. MAR05217
   plasminogen [extracellular] → plasminogen [lysosome] Closed in the default model.

1652. MAR05219
   prothrombin [cytosol] → prothrombin [extracellular] Closed in the default model.

1653. MAR05218
   prothrombin [extracellular] → prothrombin [lysosome] Closed in the default model.

1654. MAR05221
   MAM00186c [cytosol] ⇌ MAM00186s [extracellular]

1655. MAR05220
   MAM00186s [extracellular] → MAM00186l [lysosome] Closed in the default model.

1656. MAR05231
   LPL [cytosol] → LPL [extracellular] Closed in the default model.

1657. MAR05232
   HDL remnant [extracellular] → HDL remnant [lysosome] Closed in the default model.

1658. MAR05236
   HDL [endoplasmic reticulum] → HDL [extracellular] Closed in the default model.

1659. MAR05237
   LDL remnant [extracellular] → LDL remnant [lysosome]

1660. MAR05240
   LDL [endoplasmic reticulum] → LDL [extracellular] Closed in the default model.

1661. MAR05246
   chylomicron remnant [extracellular] → chylomicron remnant [lysosome]
   Genes: LDLR Closed in the default model.

1662. MAR05295, EC 3.6.3.9
   ATP [cytosol] + H2O [cytosol] + K+ [extracellular] + Na+ [cytosol] → ADP [cytosol] + H+ [cytosol] + K+ [cytosol] + Na+ [extracellular] + Pi [cytosol]
   Genes: (ATP1B4 and FXYD2 and ATP1A1) or (ATP1A2 and ATP1B2 and FXYD2) or (ATP1A2 and ATP1B3 and FXYD2) or (ATP1B4 and ATP1A3 and FXYD2) or (ATP1A3 and FXYD2 and ATP1B1) or (ATP1A3 and ATP1B2 and FXYD2) or (ATP1B3 and ATP1A3 and FXYD2) or (ATP1B4 and ATP1A4 and FXYD2) or (ATP1A4 and FXYD2 and ATP1B1) or (ATP1B2 and ATP1A4 and FXYD2) or (ATP1B3 and ATP1A4 and FXYD2) or (FXYD2 and ATP1B1 and ATP1A1) or (ATP1B2 and FXYD2 and ATP1A1) or (ATP1B3 and FXYD2 and ATP1A1) or (ATP1A2 and ATP1B4 and FXYD2) or (ATP1A2 and FXYD2 and ATP1B1)
   Evidence: PMID 2835623, 6258180

1663. MAR05296
   methanol [cytosol] ⇌ methanol [extracellular]

1664. MAR05303
   ATP [cytosol] ⇌ ATP [extracellular]
   Evidence: PMID 10913128, 11147574, 11557556, 12269403, 14613890, 15210701, 15958381, 17124168, 179827, 18697206, 3031070, 3244197, 9305892

1665. MAR05413
   H+ [extracellular] + Pi [extracellular] → H+ [cytosol] + Pi [cytosol]
   Genes: SLC20A1 or SLC20A2

1666. MAR05429
   ATP [cytosol] + H2O [cytosol] + 2 K+ [extracellular] + 3 Na+ [cytosol] → ADP [cytosol] + H+ [cytosol] + 2 K+ [cytosol] + 3 Na+ [extracellular] + Pi [cytosol]
   Genes: (ATP1B4 and FXYD2 and ATP1A1) or (ATP1A2 and ATP1B2 and FXYD2) or (ATP1A2 and ATP1B3 and FXYD2) or (ATP1B4 and ATP1A3 and FXYD2) or (ATP1A3 and FXYD2 and ATP1B1) or (ATP1A3 and ATP1B2 and FXYD2) or (ATP1B3 and ATP1A3 and FXYD2) or (ATP1B4 and ATP1A4 and FXYD2) or (ATP1A4 and FXYD2 and ATP1B1) or (ATP1B2 and ATP1A4 and FXYD2) or (ATP1B3 and ATP1A4 and FXYD2) or (FXYD2 and ATP1B1 and ATP1A1) or (ATP1B2 and FXYD2 and ATP1A1) or (ATP1B3 and FXYD2 and ATP1A1) or (ATP1A2 and ATP1B4 and FXYD2) or (ATP1A2 and FXYD2 and ATP1B1)

1667. MAR05430
   H+ [cytosol] + Na+ [extracellular] → H+ [extracellular] + Na+ [cytosol]
   Genes: SLC9A3 or SLC9A1 or SLC9A2 or SLC9A5 or SLC9A4 or SLC9A9 Closed in the default model.

1668. MAR05433
   K+ [cytosol] → K+ [extracellular]
   Genes: (ABCC8 and KCNJ8) or (ABCC9 and KCNJ8) or (ABCC8 and KCNJ11) or (ABCC9 and KCNJ11) Closed in the default model.

1669. MAR05435
   2 Na+ [extracellular] + taurolithocholate [extracellular] → 2 Na+ [cytosol] + taurolithocholate [cytosol]
   Genes: SLC10A1 or SLC10A2
   Evidence: PMID 11076396, 11819755, 17404808, 6384004 Closed in the default model.

1670. MAR05436
   glycolithocholate [extracellular] + 2 Na+ [extracellular] → glycolithocholate [cytosol] + 2 Na+ [cytosol]
   Genes: SLC10A1 or SLC10A2
   Evidence: PMID 11076396, 11819755, 17404808, 6384004

1671. MAR05437
   2 Na+ [extracellular] + tauroursodeoxycholate [extracellular] → 2 Na+ [cytosol] + tauroursodeoxycholate [cytosol]
   Genes: SLC10A1 or SLC10A2
   Evidence: PMID 11076396, 11819755, 17404808, 6384004 Closed in the default model.

1672. MAR05438
   glycoursodeoxycholate [extracellular] + 2 Na+ [extracellular] → glycoursodeoxycholate [cytosol] + 2 Na+ [cytosol]
   Genes: SLC10A1 or SLC10A2
   Evidence: PMID 11076396, 11819755, 17404808, 6384004 Closed in the default model.

1673. MAR05440
   bilirubin [extracellular] → bilirubin [cytosol]
   Evidence: PMID 12883891, 12856180, 11023036, 1554704, 18021224, 4553030, 793184, 8725559, 8781017, 12739169 Closed in the default model.

1674. MAR05993
   citrate [extracellular] + H+ [extracellular] → citrate [cytosol] + H+ [cytosol] Closed in the default model.

1675. MAR05994
   citrate [extracellular] + Na+ [extracellular] → citrate [cytosol] + Na+ [cytosol]
   Genes: SLC13A2 or SLC13A5

1676. MAR05995
   citrate [extracellular] + 2 Na+ [extracellular] → citrate [cytosol] + 2 Na+ [cytosol]
   Genes: SLC13A2 Closed in the default model.

1677. MAR05996
   citrate [extracellular] + 3 Na+ [extracellular] → citrate [cytosol] + 3 Na+ [cytosol]
   Genes: SLC7A6 or SLC13A3
   Evidence: PMID 12739168, 12915942 Closed in the default model.

1678. MAR05997
   citrate [extracellular] + 4 Na+ [extracellular] → citrate [cytosol] + 4 Na+ [cytosol]
   Genes: SLC13A5
   Evidence: PMID 12915942 Closed in the default model.

1679. MAR06057
   Na+ [extracellular] + Pi [extracellular] → Na+ [cytosol] + Pi [cytosol]
   Genes: SLC17A1
   Evidence: PMID 12811560 Closed in the default model.

1680. MAR06247
   prostaglandin F2alpha [extracellular] → prostaglandin F2alpha [cytosol]
   Genes: SLC22A2 or SLC22A3 or SLCO2A1 or SLC22A1
   Evidence: PMID 12883891, 12856180, 11023036, 1554704, 18021224, 4553030, 793184, 8725559, 8781017, 12739169

1681. MAR06252
   20-hydroxy-arachidonate [cytosol] → 20-hydroxy-arachidonate [extracellular]
   Evidence: PMID 12883891, 12856180, 11023036, 1554704, 18021224, 4553030, 793184, 8725559, 8781017, 12739169 Closed in the default model.

1682. MAR06266
   prostaglandin D2 [extracellular] → prostaglandin D2 [cytosol]
   Genes: SLCO2A1
   Evidence: PMID 12883891, 12856180, 11023036, 1554704, 18021224, 4553030, 793184, 8725559, 8781017, 12739169 Closed in the default model.

1683. MAR06406
   ATP [cytosol] + H2O [cytosol] + lipoic acid [extracellular] + 2 Na+ [extracellular] → ADP [cytosol] + H+ [cytosol] + lipoic acid [cytosol] + 2 Na+ [cytosol] + Pi [cytosol]
   Genes: SLC5A6
   Evidence: PMID 16415531

1684. MAR06424
   alpha-tocotrienol [cytosol] ⇌ alpha-tocotrienol [extracellular]

1685. MAR06439
   gamma-tocotrienol [extracellular] → gamma-tocotrienol [cytosol] Closed in the default model.

1686. MAR06440
   gamma-tocotrienol [cytosol] → gamma-tocotrienol [endoplasmic reticulum] Closed in the default model.

1687. MAR06462
   gamma-tocopherol [cytosol] ⇌ gamma-tocopherol [extracellular]

1688. MAR06474
   alpha-tocopherol [cytosol] ⇌ alpha-tocopherol [extracellular]
   Genes: NPC1L1 and SCARB1

1689. MAR06512
   FAD [cytosol] ⇌ FAD [extracellular]
   Genes: MTREX or PHPT1 or MTMR1 or PLPP1 or TRNT1 or MTMR2 or SGPP1 or MTMR6 or PLPP2 or PLPP3 or SGPP2
   Evidence: PMID 14977409, 17466261

1690. MAR06516
   hydrogen-cyanide [cytosol] ⇌ hydrogen-cyanide [extracellular]

1691. MAR06628
   retinol [extracellular] → retinol [cytosol]
   Genes: (RBP1 and STRA6 and RBP4) or (RBP2 and STRA6 and RBP4)

1692. MAR06629
   retinol [cytosol] ⇌ retinol [endoplasmic reticulum]

1693. MAR07109
   benzo[a]pyrene [extracellular] → benzo[a]pyrene [cytosol]

1694. MAR07111
   naphthalene [extracellular] → naphthalene [cytosol]

1695. MAR07113
   aflatoxin B1 [extracellular] → aflatoxin B1 [cytosol]

1696. MAR07115
   trichloroethene [extracellular] → trichloroethene [cytosol]

1697. MAR07117
   bromobenzene [extracellular] → bromobenzene [cytosol]

1698. MAR07119
   7,12-dimethylbenz[a]anthracene [extracellular] → 7,12-dimethylbenz[a]anthracene [cytosol]

1699. MAR07121
   4-(n-nitrosomethylamino)-1-(3-pyridyl)-1-butanone [extracellular] → 4-(n-nitrosomethylamino)-1-(3-pyridyl)-1-butanone [cytosol]

1700. MAR07123
   1-nitronaphthalene [extracellular] → 1-nitronaphthalene [cytosol]

1701. MAR07125
   1,1-dichloroethylene [extracellular] → 1,1-dichloroethylene [cytosol]

1702. MAR07127
   1,2-dibromoethane [extracellular] → 1,2-dibromoethane [cytosol]

1703. MAR07223
   heparan sulfate proteoglycan [Golgi apparatus] → heparan sulfate proteoglycan [extracellular]

1704. MAR07224
   heparan sulfate proteoglycan [extracellular] → heparan sulfate proteoglycan [lysosome]

1705. MAR07253
   xylitol [cytosol] ⇌ xylitol [extracellular]

1706. MAR07372
   keratan sulfate I [Golgi apparatus] → keratan sulfate I [extracellular] Closed in the default model.

1707. MAR07374
   keratan sulfate I [extracellular] → keratan sulfate I [lysosome]

1708. MAR07453
   keratan sulfate II (core 2-linked) [Golgi apparatus] → keratan sulfate II (core 2-linked) [extracellular] Closed in the default model.

1709. MAR07454
   keratan sulfate II (core 2-linked) [extracellular] → keratan sulfate II (core 2-linked) [lysosome]

1710. MAR07482
   keratan sulfate II (core 4-linked) [Golgi apparatus] → keratan sulfate II (core 4-linked) [extracellular] Closed in the default model.

1711. MAR07483
   keratan sulfate II (core 4-linked) [extracellular] → keratan sulfate II (core 4-linked) [lysosome]

1712. MAR07499
   chondroitin sulfate A (GalNAc4S-GlcA) proteoglycan [Golgi apparatus] → chondroitin sulfate A (GalNAc4S-GlcA) proteoglycan [extracellular]
   Genes: SLC29A2

1713. MAR07500
   chondroitin sulfate A (GalNAc4S-GlcA) proteoglycan [extracellular] → chondroitin sulfate A (GalNAc4S-GlcA) proteoglycan [lysosome] Closed in the default model.

1714. MAR07511
   chondroitin sulfate B - dermatan sulfate (IdoA2S-GalNAc4S) proteoglycan [Golgi apparatus] → chondroitin sulfate B - dermatan sulfate (IdoA2S-GalNAc4S) proteoglycan [extracellular] Closed in the default model.

1715. MAR07512
   chondroitin sulfate B - dermatan sulfate (IdoA2S-GalNAc4S) proteoglycan [extracellular] → chondroitin sulfate B - dermatan sulfate (IdoA2S-GalNAc4S) proteoglycan [lysosome]

1716. MAR07523
   chondroitin sulfate C (GalNAc6S-GlcA) proteoglycan [Golgi apparatus] → chondroitin sulfate C (GalNAc6S-GlcA) proteoglycan [extracellular] Closed in the default model.

1717. MAR07524
   chondroitin sulfate C (GalNAc6S-GlcA) proteoglycan [extracellular] → chondroitin sulfate C (GalNAc6S-GlcA) proteoglycan [lysosome]

1718. MAR07539
   chondroitin sulfate D (GlcNAc6S-GlcA2S) proteoglycan [Golgi apparatus] → chondroitin sulfate D (GlcNAc6S-GlcA2S) proteoglycan [extracellular] Closed in the default model.

1719. MAR07540
   chondroitin sulfate D (GlcNAc6S-GlcA2S) proteoglycan [extracellular] → chondroitin sulfate D (GlcNAc6S-GlcA2S) proteoglycan [lysosome]

1720. MAR07555
   chondroitin sulfate E (GalNAc4,6diS-GlcA) proteoglycan [Golgi apparatus] → chondroitin sulfate E (GalNAc4,6diS-GlcA) proteoglycan [extracellular] Closed in the default model.

1721. MAR07556
   chondroitin sulfate E (GalNAc4,6diS-GlcA) proteoglycan [extracellular] → chondroitin sulfate E (GalNAc4,6diS-GlcA) proteoglycan [lysosome]

1722. MAR07579
   PA6 [Golgi apparatus] → PA6 [extracellular] Closed in the default model.

1723. MAR07581
   PA6 [extracellular] → PA6 [lysosome] Closed in the default model.

1724. MAR07583
   n2m2nmasn [Golgi apparatus] ⇌ n2m2nmasn [extracellular]

1725. MAR07584
   n2m2nmasn [extracellular] → n2m2nmasn [lysosome]

1726. MAR07608
   2-acetyl-1-alkyl-sn-glycero-3-phosphocholine [cytosol] ⇌ 2-acetyl-1-alkyl-sn-glycero-3-phosphocholine [extracellular]

1727. MAR07609
   1-organyl-2-lyso-sn-glycero-3-phosphocholine [cytosol] → 1-organyl-2-lyso-sn-glycero-3-phosphocholine [extracellular] Closed in the default model.

1728. MAR07634
   3 5-hydroxy-L-tryptophan [cytosol] + 2 ATP [cytosol] + 2 H2O [cytosol] → 3 5-hydroxy-L-tryptophan [extracellular] + 2 ADP [cytosol] + 2 H+ [cytosol] + 2 Pi [cytosol]
   Genes: SLC18A1 or SLC18A2

1729. MAR07635
   3 adrenaline [cytosol] + 2 ATP [cytosol] + 2 H2O [cytosol] → 2 ADP [cytosol] + 3 adrenaline [extracellular] + 2 H+ [cytosol] + 2 Pi [cytosol]
   Genes: SLC18A1 or SLC18A2

1730. MAR07679
   1-methylnicotinamide [cytosol] + ATP [cytosol] + H2O [cytosol] → 1-methylnicotinamide [extracellular] + ADP [cytosol] + H+ [cytosol] + Pi [cytosol] Closed in the default model.

1731. MAR09618
   1-methylnicotinamide [cytosol] ⇌ 1-methylnicotinamide [extracellular]
   Genes: SLC22A2 or SLC22A1

1732. MAR07680
   cys-gly [extracellular] + 2 H+ [extracellular] → cys-gly [cytosol] + 2 H+ [cytosol]
   Genes: SLC15A1 or SLC15A2 Closed in the default model.

1733. MAR07690
   PNP [cytosol] → PNP [extracellular] Closed in the default model.

1734. MAR07691
   ATP [cytosol] + cAMP [cytosol] + H2O [cytosol] → ADP [cytosol] + cAMP [extracellular] + H+ [cytosol] + Pi [cytosol]
   Genes: ABCC5 or ABCC11 or ABCC4

1735. MAR07692
   ATP [cytosol] + cGMP [cytosol] + H2O [cytosol] → ADP [cytosol] + cGMP [extracellular] + H+ [cytosol] + Pi [cytosol]
   Genes: ABCC5 or ABCC11 or ABCC4

1736. MAR07735
   heme [cytosol] → heme [extracellular]
   Genes: SLC46A1
   Evidence: PMID 17129779 Closed in the default model.

1737. MAR07774
   NAD+ [cytosol] → NAD+ [extracellular]

1738. MAR07781
   ADP [cytosol] → ADP [extracellular] Closed in the default model.

1739. MAR07787
   CTP [cytosol] → CTP [extracellular]

1740. MAR07798
   CO [cytosol] ⇌ CO [extracellular]

1741. MAR07896
   ethanolamine [cytosol] ⇌ ethanolamine [extracellular]

1742. MAR07898
   ITP [cytosol] ⇌ ITP [extracellular]

1743. MAR07900
   dITP [cytosol] ⇌ dITP [extracellular]

1744. MAR07903
   malonate [cytosol] → malonate [extracellular] Closed in the default model.

1745. MAR07904
   Na+ [extracellular] + selenate [extracellular] → Na+ [cytosol] + selenate [cytosol]
   Genes: SLC13A1 Closed in the default model.

1746. MAR07905
   ADP-ribose [cytosol] ⇌ ADP-ribose [extracellular]
   Genes: CD38

1747. MAR07906
   dihydroneopterin [cytosol] ⇌ dihydroneopterin [extracellular]

1748. MAR07961
   6beta-hydroxytestosterone [cytosol] → 6beta-hydroxytestosterone [extracellular] Closed in the default model.

1749. MAR07964
   ATP [cytosol] + estrone-glucuronide [cytosol] + H2O [cytosol] → ADP [cytosol] + estrone-glucuronide [extracellular] + H+ [cytosol] + Pi [cytosol]
   Genes: ABCC3 Closed in the default model.

1750. MAR07967
   androsterone-glucuronide [cytosol] + ATP [cytosol] + H2O [cytosol] → ADP [cytosol] + androsterone-glucuronide [extracellular] + H+ [cytosol] + Pi [cytosol]
   Genes: ABCC1

1751. MAR07975
   5alpha-dihydrotestosterone-sulfate [cytosol] → 5alpha-dihydrotestosterone-sulfate [extracellular] Closed in the default model.

1752. MAR07979
   testosterone sulfate [cytosol] → testosterone sulfate [extracellular] Closed in the default model.

1753. MAR07982
   ATP [cytosol] + etiocholan-3alpha-ol-17-one 3-glucuronide [cytosol] + H2O [cytosol] → ADP [cytosol] + etiocholan-3alpha-ol-17-one 3-glucuronide [extracellular] + H+ [cytosol] + Pi [cytosol]
   Genes: ABCC1

1754. MAR07986
   16-glucuronide-estriol [cytosol] + ATP [cytosol] + H2O [cytosol] → 16-glucuronide-estriol [extracellular] + ADP [cytosol] + H+ [cytosol] + Pi [cytosol]
   Genes: ABCC1 Closed in the default model.

1755. MAR07990
   5alpha-dihydrotestosterone-glucuronide [cytosol] + ATP [cytosol] + H2O [cytosol] → 5alpha-dihydrotestosterone-glucuronide [extracellular] + ADP [cytosol] + H+ [cytosol] + Pi [cytosol]
   Genes: ABCC1 Closed in the default model.

1756. MAR07994
   vitamin D2 [cytosol] ⇌ vitamin D2 [extracellular]

1757. MAR07997
   25-hydroxyvitamin D2 [cytosol] ⇌ 25-hydroxyvitamin D2 [extracellular]

1758. MAR08010
   calcidiol [cytosol] ⇌ calcidiol [extracellular]

1759. MAR08023
   [protein]-L-lysine [cytosol] → [protein]-L-lysine [extracellular] Closed in the default model.

1760. Peptide (Lysine) Nuclear Transport via Diffusion (MAR01597), EC 3.1.4.17
   [protein]-L-lysine [extracellular] → [protein]-L-lysine [nucleus] Closed in the default model.

1761. MAR08024
   [protein]-L-lysine [cytosol] ⇌ [protein]-L-lysine [nucleus]

1762. MAR08031
   debrisoquin [cytosol] ⇌ debrisoquin [extracellular]
   Genes: SLC22A2

1763. MAR08033
   4-hydroxy-debrisoquine [cytosol] ⇌ 4-hydroxy-debrisoquine [extracellular]

1764. MAR08035
   4-nitrocatechol [cytosol] → 4-nitrocatechol [extracellular] Closed in the default model.

1765. MAR08039
   coumarin [cytosol] → coumarin [extracellular] Closed in the default model.

1766. MAR08041
   umbelliferone [cytosol] → umbelliferone [extracellular] Closed in the default model.

1767. MAR08042
   antipyrine [cytosol] ⇌ antipyrine [extracellular]

1768. MAR08044
   edaravone [cytosol] ⇌ edaravone [extracellular]

1769. MAR08045
   omeprazole [cytosol] ⇌ omeprazole [extracellular]

1770. MAR08047
   5-hydroxy-omeprazole [cytosol] ⇌ 5-hydroxy-omeprazole [extracellular]

1771. MAR08048
   paclitaxel [cytosol] → paclitaxel [extracellular] Closed in the default model.

1772. MAR08050
   6-hydroxypaclitaxel [cytosol] → 6-hydroxypaclitaxel [extracellular] Closed in the default model.

1773. MAR08051
   tolbutamide [cytosol] → tolbutamide [extracellular] Closed in the default model.

1774. MAR08053
   4-hydroxy-tolbutamide [cytosol] → 4-hydroxy-tolbutamide [extracellular] Closed in the default model.

1775. MAR08054
   nifedipine [cytosol] → nifedipine [extracellular] Closed in the default model.

1776. MAR08056
   hydroxy-nifedipine [cytosol] → hydroxy-nifedipine [extracellular] Closed in the default model.

1777. MAR08057
   ebastine [cytosol] → ebastine [extracellular] Closed in the default model.

1778. MAR08061
   hydroxylated-ebastine [cytosol] → hydroxylated-ebastine [extracellular] Closed in the default model.

1779. MAR08073
   deoxyribose [cytosol] → deoxyribose [extracellular] Closed in the default model.

1780. MAR08079
   2-methylcitrate [cytosol] ⇌ 2-methylcitrate [extracellular]

1781. MAR08080
   3,4-dihydroxyphenylethyleneglycol [cytosol] ⇌ 3,4-dihydroxyphenylethyleneglycol [extracellular]

1782. MAR08095
   norepinephrine sulfate [cytosol] → norepinephrine sulfate [extracellular]

1783. MAR08101
   4-nitrophenyl-sulfate [cytosol] → 4-nitrophenyl-sulfate [extracellular] Closed in the default model.